# Cardiolipin Biosynthesis CL(a-13:0/i-24:0/i-20:0/i-20:0) (SMP0049065, PW049973)

Organism: Homo sapiens
Category: Disease

## Description
Cardiolipin (CL) is an important component of the inner mitochondrial membrane where it constitutes about 20% of the total lipid composition. It is essential for the optimal function of numerous enzymes that are involved in mitochondrial energy metabolism. (Wikipedia) Cardiolipin biosynthesis occurs mainly in the mitochondria, but there also exists an alternative synthesis route for CDP-diacylglycerol that takes place in the endoplasmic reticulum. This second route may supplement this pathway. All membrane-localized enzymes are coloured dark green in the image. First, dihydroxyacetone phosphate (or glycerone phosphate) from glycolysis is used by the cytosolic enzyme glycerol-3-phosphate dehydrogenase [NAD(+)] to synthesize sn-glycerol 3-phosphate. Second, the mitochondrial outer membrane enzyme glycerol-3-phosphate acyltransferase esterifies an acyl-group to the sn-1 position of sn-glycerol 3-phosphate to form 1-acyl-sn-glycerol 3-phosphate (lysophosphatidic acid or LPA). Third, the enzyme 1-acyl-sn-glycerol-3-phosphate acyltransferase converts LPA into phosphatidic acid (PA or 1,2-diacyl-sn-glycerol 3-phosphate) by esterifying an acyl-group to the sn-2 position of the glycerol backbone. PA is then transferred to the inner mitochondrial membrane to continue cardiolipin synthesis. Fourth, magnesium-dependent phosphatidate cytidylyltransferase catalyzes the conversion of PA into CDP-diacylglycerol. Fifth, CDP-diacylglycerol--glycerol-3-phosphate 3-phosphatidyltransferase synthesizes phosphatidylglycerophosphate (PGP). Sixth, phosphatidylglycerophosphatase and protein-tyrosine phosphatase dephosphorylates PGP to form phosphatidylglycerol (PG). Last, cardiolipin synthase catalyzes the synthesis of cardiolipin by transferring a phosphatidyl group from a second CDP-diacylglycerol to PG. It requires a divalent metal cation cofactor. Newly synthesized cardiolipins undergo remodeling, a process carried out by the enzyme tafazzin. A mutated tafazzin gene disrupts this post-synthetic remodeling and causes Barth syndrome (BTHS), an X-linked human disease (PMID: 16973164). BTHS patients seem to lack acyl specificity and consequently, many potential cardiolipin species can exist (PMID: 16226238).

## Steps
1. NADH + Dihydroxyacetone phosphate + Hydrogen Ion => NAD + Glycerol 3-phosphate; enzyme: Glycerol-3-phosphate dehydrogenase [NAD(+)], cytoplasmic (GPD1)
2. Anteisotridecanoyl-CoA + Glycerol 3-phosphate => Coenzyme A + LPA(a-13:0/0:0); enzyme: Glycerol-3-phosphate acyltransferase 1, mitochondrial (GPAM)
3. Isotetracosanoyl-CoA + LPA(a-13:0/0:0) => Coenzyme A + PA(a-13:0/i-24:0); enzyme: 1-acyl-sn-glycerol-3-phosphate acyltransferase epsilon (AGPAT5)
4. PA(a-13:0/i-24:0) + Cytidine triphosphate => CDP-DG(a-13:0/i-24:0) + Pyrophosphate; enzyme: Phosphatidate cytidylyltransferase 2 (CDS2); EC 2.7.7.41
5. CDP-DG(a-13:0/i-24:0) + Glycerol 3-phosphate => Cytidine monophosphate + PGP(a-13:0/i-24:0); enzyme: CDP-diacylglycerol--glycerol-3-phosphate 3-phosphatidyltransferase, mitochondrial (PGS1); EC 2.7.8.5
6. Water + PGP(a-13:0/i-24:0) => PG(a-13:0/i-24:0) + Phosphate; enzyme: Phosphatidylglycerophosphatase and protein-tyrosine phosphatase 1 (PTPMT1)
7. CDP-DG(i-20:0/i-20:0) + PG(a-13:0/i-24:0) => Cytidine monophosphate + CL(a-13:0/i-24:0/i-20:0/i-20:0); enzyme: Cardiolipin synthase (CRLS1)

## Linked pathways
Glycolysis via Dihydroxyacetone phosphate

## Proteins
Phosphatidate cytidylyltransferase 2 (CDS2, O95674); Cardiolipin synthase (CRLS1, Q9UJA2); CDP-diacylglycerol--glycerol-3-phosphate 3-phosphatidyltransferase, mitochondrial (PGS1, Q32NB8); Glycerol-3-phosphate acyltransferase 1, mitochondrial (GPAM, Q9HCL2); Glycerol-3-phosphate dehydrogenase [NAD(+)], cytoplasmic (GPD1, P21695); Phosphatidylglycerophosphatase and protein-tyrosine phosphatase 1 (PTPMT1, Q8WUK0); 1-acyl-sn-glycerol-3-phosphate acyltransferase epsilon (AGPAT5, Q9NUQ2)

## Metabolites
Anteisotridecanoyl-CoA; CDP-DG(a-13:0/i-24:0); CDP-DG(i-20:0/i-20:0); CL(a-13:0/i-24:0/i-20:0/i-20:0); Coenzyme A; Cytidine monophosphate; Cytidine triphosphate; Dihydroxyacetone phosphate; Glycerol 3-phosphate; Hydrogen Ion; Isotetracosanoyl-CoA; LPA(a-13:0/0:0); NAD; NADH; PA(a-13:0/i-24:0); PG(a-13:0/i-24:0); PGP(a-13:0/i-24:0); Phosphate; Pyrophosphate; Water

## References
PMID 16678169, PMID 21173190, PMID 22409430, PMID 18238778, PMID 16460752, PMID 24549054, PMID 7772607, PMID 14702039, PMID 17974005